One subsystem of 1529.18 (emmamglass/ProbioticsAndWomensHealth), a genome-scale metabolic model of Clostridium cadaveris: 4 reactions and 5 genes.
The model file names no subsystems; reactions are grouped by the subsystem or pathway that their identifiers have in BiGG, VMH, KEGG or MetaCyc, so a group may be only a fragment of its pathway.
Identifiers like ecg:E2348_P1_097 are KEGG genes, often of other species, which seem to stand in for this genome's matching genes.

- L-Glutamate ⇌ D-Glutamate in the cytosol. Glutamate Racemase (EC 5.1.1.3), encoded by ecg:E2348_P1_097.
- UDP-N-acetylmuramoyl-L-alanine + D-Glutamate + ATP → UDP-N-acetylmuramoyl-L-alanyl-D-glutamate + ADP + Phosphate + H+ in the cytosol. UDP-N-acetylmuramoyl-L-alanine:D-glutamate ligase(ADP-forming) (EC 6.3.2.9), encoded by cia:BEN51_00920.
- ATP + L-Alanine + UDP-MurNAc → ADP + Phosphate + H+ + UDP-N-acetylmuramoyl-L-alanine in the cytosol. UDP-N-acetylmuramate:L-alanine ligase (ADP-forming) (EC 6.3.2.8), encoded by cpr:CPR_2502 or metz:METMT2_0819.
- D-Glutamine + H2O → NH3 + D-Glutamate in the cytosol. D-Glutamine amidohydrolase (EC 3.5.1.2, 3.5.1.35, 3.5.1.38), encoded by cpe:CPE1995.

Subsystem: D-Glutamine and D-glutamate metabolism